Cofactor and Prosthetic Group Biosynthesis in an organism or community that the file does not name
Subsystem of SRR9206025.asm1 (Gibbons-Lab/2021_microbiome_course_data), a genome-scale metabolic model of an organism or community that the file does not name. It holds 115 reactions and 106 genes.
The model file names no subsystems; reactions are grouped by the subsystem or pathway that their identifiers have in BiGG, VMH, KEGG or MetaCyc, so a group may be only a fragment of its pathway.

1. 4-amino-4-deoxychorismate synthase (ADCS), EC 2.6.1.85
   Chorismate + L-Glutamine -> 4-amino-4-deoxychorismate + L-Glutamate  (cytosol)
   Genes: k141_93_33 or k141_99_100 or k141_99_101 or (k141_93_33 and k141_99_100) or (k141_99_100 and k141_99_101)
   Rhea 11672, 11673; KEGG R01716; MetaNetX MNXR95440

2. 4-aminobenzoate synthase (ADCL), EC 4.1.3.38
   4-amino-4-deoxychorismate -> 4-Aminobenzoate + H+ + Pyruvate  (cytosol)
   Genes: k141_126_9 or k141_93_32 or k141_93_33 or k141_99_100
   Rhea 16201, 16202; KEGG R05553; MetaNetX MNXR95436

3. Dihydropteroate synthase (DHPS2), EC 2.5.1.15
   4-Aminobenzoate + 6-hydroxymethyl-dihydropterin pyrophosphate -> Dihydropteroate + Diphosphate  (cytosol)
   Genes: k141_85_126
   Rhea 19949, 19950; KEGG R03067; MetaNetX MNXR140085

4. Dihydrofolate synthase (DHFS), EC 6.3.2.12, 6.3.2.17
   ATP + Dihydropteroate + L-Glutamate -> ADP + 7,8-Dihydrofolate + H+ + Phosphate  (cytosol)
   Genes: k141_125_36
   Rhea 23584, 23585; KEGG R02237; MetaNetX MNXR140043

5. Dihydrofolate reductase (DHFR), EC 1.5.1.3
   7,8-Dihydrofolate + H+ + NADPH <-> NADP+ + 5,6,7,8-Tetrahydrofolate  (cytosol)
   Genes: k141_114_103 or k141_114_104 or k141_50_17
   Rhea 15009, 15010; KEGG R00939; MetaNetX MNXR97401

6. 1-deoxy-D-xylulose 5-phosphate synthase (DXPS), EC 2.2.1.7
   Glyceraldehyde 3-phosphate + H+ + Pyruvate -> CO2 + 1-deoxy-D-xylulose 5-phosphate  (cytosol)
   Genes: k141_116_146 or k141_135_95
   Rhea 12605, 12606; KEGG R05636; MetaNetX MNXR97831

7. 1-deoxy-D-xylulose reductoisomerase (DXPRIi), EC 1.1.1.267
   1-deoxy-D-xylulose 5-phosphate + H+ + NADPH -> 2-C-methyl-D-erythritol 4-phosphate + NADP+  (cytosol)
   Genes: k141_114_208
   Rhea 13717, 13718; KEGG R05688; MetaNetX MNXR97830

8. 2-C-methyl-D-erythritol 4-phosphate cytidylyltransferase (MEPCT), EC 2.7.7.60
   2-C-methyl-D-erythritol 4-phosphate + CTP + H+ -> 4-(cytidine 5'-diphospho)-2-C-methyl-D-erythritol + Diphosphate  (cytosol)
   Genes: k141_28_45 or k141_28_9
   Rhea 13429, 13430; KEGG R05633; MetaNetX MNXR96807

9. 4-(cytidine 5'-diphospho)-2-C-methyl-D-erythritol kinase (CDPMEK), EC 2.7.1.148
   4-(cytidine 5'-diphospho)-2-C-methyl-D-erythritol + ATP -> 2-phospho-4-(cytidine 5'-diphospho)-2-C-methyl-D-erythritol + ADP + H+  (cytosol)
   Genes: k141_98_90
   Rhea 18437, 18438; KEGG R05634; MetaNetX MNXR96558

10. 2-C-methyl-D-erythritol 2,4-cyclodiphosphate synthase (MECDPS), EC 4.6.1.12
   2-phospho-4-(cytidine 5'-diphospho)-2-C-methyl-D-erythritol -> 2-C-methyl-D-erythritol 2,4-cyclodiphosphate + CMP  (cytosol)
   Genes: k141_28_9
   Rhea 23864, 23865; KEGG R05637; MetaNetX MNXR101424

11. 2C-methyl-D-erythritol 2,4 cyclodiphosphate dehydratase (MECDPDH2)
   2-C-methyl-D-erythritol 2,4-cyclodiphosphate + NADH -> 1-hydroxy-2-methyl-2-(E)-butenyl 4-diphosphate + H2O + NAD+  (cytosol)
   Genes: k141_61_102
   MetaNetX MNXR101448

12. 1-hydroxy-2-methyl-2-(E)-butenyl 4-diphosphate reductase (dmpp) (DMPPS), EC 1.17.1.2
   1-hydroxy-2-methyl-2-(E)-butenyl 4-diphosphate + H+ + NADH -> Dimethylallyl diphosphate + H2O + NAD+  (cytosol)
   Genes: k141_114_81 or k141_33_40
   MetaNetX MNXR97524

13. Dimethylallyltranstransferase (DMATT), EC 2.5.1.1
   Dimethylallyl diphosphate + Isopentenyl diphosphate -> Geranyl diphosphate + Diphosphate  (cytosol)
   Genes: k141_114_84 or k141_47_9
   Rhea 22408, 22409; KEGG R01658; MetaNetX MNXR97512

14. Geranyltranstransferase (GRTT), EC 2.5.1.10
   Geranyl diphosphate + Isopentenyl diphosphate -> Farnesyl diphosphate + Diphosphate  (cytosol)
   Genes: k141_114_84 or k141_47_9 or k141_85_65
   Rhea 19361, 19362; KEGG R02003; MetaNetX MNXR99634

15. Octaprenyl pyrophosphate synthase (OCTDPS), EC 2.5.1.90
   Farnesyl diphosphate + 5 Isopentenyl diphosphate -> All-trans-Octaprenyl diphosphate + 5 Diphosphate  (cytosol)
   Genes: k141_47_9
   Rhea 27798, 27799; KEGG R09248; MetaNetX MNXR102153

16. 1,4-dihydroxy-2-naphthoate octaprenyltransferase (DHNAOT4), EC 2.5.1.74
   1,4-Dihydroxy-2-naphthoate + H+ + All-trans-Octaprenyl diphosphate -> 2-Demethylmenaquinol 8 + CO2 + Diphosphate  (cytosol)
   Genes: k141_24_34
   Rhea 30099, 30100; MetaNetX MNXR97408

17. S-adenosylmethione:2-demthylmenaquinole methyltransferase (menaquinone 8) (AMMQLT8), EC 2.1.1.163
   2-Demethylmenaquinol 8 + S-Adenosyl-L-methionine -> S-Adenosyl-L-homocysteine + H+ + Menaquinol 8  (cytosol)
   Genes: k141_107_80
   Rhea 30063, 30064; MetaNetX MNXR95819

18. Undecaprenyl diphosphate synthase (UDCPDPS), EC 2.5.1.31
   Farnesyl diphosphate + 8 Isopentenyl diphosphate + H+ -> 8 Diphosphate + Undecaprenyl diphosphate  (cytosol)
   Genes: k141_85_65 or (k141_47_9 and k141_85_65)
   MetaNetX MNXR105043

19. 1-hydroxy-2-methyl-2-(E)-butenyl 4-diphosphate reductase (ipdp) (IPDPS), EC 1.17.1.2
   1-hydroxy-2-methyl-2-(E)-butenyl 4-diphosphate + H+ + NADH -> H2O + Isopentenyl diphosphate + NAD+  (cytosol)
   Genes: k141_33_40
   MetaNetX MNXR100874

20. Pyridoxine 5'-phosphate synthase (PDX5PS)
   1-deoxy-D-xylulose 5-phosphate + NAD+ + O-Phospho-4-hydroxy-L-threonine -> CO2 + 2 H2O + H+ + NADH + Pyridoxine 5'-phosphate + Phosphate  (cytosol)
   Genes: k141_28_40 or (k141_28_40 and k141_33_1)
   MetaNetX MNXR102439

21. Pyridoxine 5'-phosphate oxidase (PDX5POi), EC 1.4.3.5
   O2 + Pyridoxine 5'-phosphate -> Hydrogen peroxide + Pyridoxal 5'-phosphate  (cytosol)
   Genes: k141_77_4
   Rhea 15149, 15150; KEGG R00278; MetaNetX MNXR102438

22. D-alanine transaminase (ALATA_D2)
   D-Alanine + Pyridoxal 5'-phosphate -> Pyridoxamine 5'-phosphate + Pyruvate  (cytosol)
   Genes: k141_100_11
   Rhea 28562, 28563; KEGG R01147; MetaNetX MNXR95697

23. Hypothetical enyme (HYPOE), EC 3.1.3.74
   H2O + Pyridoxamine 5'-phosphate -> Phosphate + Pyridoxamine  (cytosol)
   Rhea 25135, 25136; KEGG R02494; MetaNetX MNXR100763

24. Pyridoxamine kinase (PYDAMK), EC 2.7.1.35
   ATP + Pyridoxamine -> ADP + H+ + Pyridoxamine 5'-phosphate  (cytosol)
   Genes: k141_97_138
   Rhea 25104, 25105; KEGG R02493; MetaNetX MNXR103357

25. Pyridoxamine 5'-phosphate oxidase (PYAM5PO), EC 1.4.3.5
   H2O + O2 + Pyridoxamine 5'-phosphate -> Hydrogen peroxide + Ammonium + Pyridoxal 5'-phosphate  (cytosol)
   Genes: k141_77_4
   Rhea 15817, 15818; KEGG R00277; MetaNetX MNXR103355

26. Alanine transaminase (ALATA_L2)
   L-Alanine + Pyridoxal 5'-phosphate -> Pyridoxamine 5'-phosphate + Pyruvate  (cytosol)
   Genes: k141_100_11
   Rhea 30023, 30024; MetaNetX MNXR95699

27. Pyridoxal 5-phosphate phosphatase (PYDXPP), EC 3.1.3.74
   H2O + Pyridoxal 5'-phosphate -> Phosphate + Pyridoxal  (cytosol)
   Genes: k141_115_61
   Rhea 20533, 20534; KEGG R00173; MetaNetX MNXR103368

28. Pyridoxine 5-phosphate phosphatase (PDXPP), EC 3.1.3.74
   H2O + Pyridoxine 5'-phosphate -> Phosphate + Pyridoxine  (cytosol)
   Genes: k141_115_61
   Rhea 25112, 25113; KEGG R01911; MetaNetX MNXR102440

29. Pyridoxine kinase (PYDXNK), EC 2.7.1.35
   ATP + Pyridoxine -> ADP + H+ + Pyridoxine 5'-phosphate  (cytosol)
   Genes: k141_97_138
   Rhea 25108, 25109; KEGG R01909; MetaNetX MNXR103362

30. Thiazole phosphate synthesis (THZPSN)
   ATP + L-Cysteine + 1-deoxy-D-xylulose 5-phosphate + L-Tyrosine -> 4-Hydroxy-benzyl alcohol + 4-Methyl-5-(2-phosphoethyl)-thiazole + L-Alanine + AMP + CO2 + H2O + H+ + Diphosphate  (cytosol)
   Genes: k141_101_17 or k141_101_20 or k141_103_23 or k141_83_102 or (k141_101_17 and k141_83_102) or (k141_101_17 and k141_101_18 and k141_101_20) or (k141_101_17 and k141_101_18 and k141_101_20 and k141_101_22)
   MetaNetX MNXR104858

31. Thiamine-phosphate diphosphorylase (TMPPP), EC 2.5.1.3
   2-Methyl-4-amino-5-hydroxymethylpyrimidine diphosphate + 4-Methyl-5-(2-phosphoethyl)-thiazole + H+ -> Diphosphate + Thiamin monophosphate  (cytosol)
   Genes: k141_101_21 or k141_93_5
   Rhea 22328, 22329; KEGG R03223; MetaNetX MNXR104908

32. Thiamine-phosphate kinase (TMPK), EC 2.7.4.16
   ATP + Thiamin monophosphate -> ADP + Thiamine diphosphate  (cytosol)
   Genes: k141_21_28
   Rhea 15913, 15914; KEGG R00617; MetaNetX MNXR104907

33. 2-oxoglutarate decarboxylase (OXGDC2), EC 4.1.1.71
   2-Oxoglutarate + H+ + Thiamine diphosphate -> CO2 + Succinate semialdehyde-thiamin diphosphate anion  (cytosol)
   Genes: k141_115_59
   MetaNetX MNXR102244

34. 2-succinyl-6-hydroxy-2,4-cyclohexadiene 1-carboxylate synthase (SHCHCS2)
   Isochorismate + Succinate semialdehyde-thiamin diphosphate anion -> 2-Succinyl-6-hydroxy-2,4-cyclohexadiene-1-carboxylate + Pyruvate + Thiamine diphosphate  (cytosol)
   Genes: k141_115_59
   MetaNetX MNXR134497

35. O-succinylbenzoate-CoA synthase (SUCBZS), EC 4.2.1.113
   2-Succinyl-6-hydroxy-2,4-cyclohexadiene-1-carboxylate -> H2O + O-Succinylbenzoate  (cytosol)
   Rhea 10196, 10197; KEGG R04031; MetaNetX MNXR108605

36. O-succinylbenzoate-CoA ligase (SUCBZL), EC 6.2.1.26
   ATP + CoA + O-Succinylbenzoate -> AMP + Diphosphate + O-Succinylbenzoyl-CoA  (cytosol)
   Genes: k141_6_41
   Rhea 17009, 17010; KEGG R04030; MetaNetX MNXR104612

37. 1,4-dihydroxy-2-napthoyl-CoA synthase (DHNCOAS)
   H+ + O-Succinylbenzoyl-CoA -> 1,4-dihydroxy-2-napthoyl-CoA + H2O  (cytosol)
   Genes: k141_115_58
   MetaNetX MNXR97412

38. 1,4-dihydroxy-2-napthoyl-CoA thioesterase (DHNCOAT)
   1,4-dihydroxy-2-napthoyl-CoA + H2O -> CoA + 1,4-Dihydroxy-2-naphthoate + H+  (cytosol)
   Genes: k141_115_61
   MetaNetX MNXR97413

39. Naphthoate synthase (NPHS), EC 4.1.3.36
   O-Succinylbenzoyl-CoA -> CoA + 1,4-Dihydroxy-2-naphthoate  (cytosol)
   Genes: k141_115_58
   Rhea 15525, 15526; KEGG R04150; MetaNetX MNXR102012

40. Thiamin pyrophosphatase (TDP), EC 3.6.1.-, 3.6.1.15
   H2O + Thiamine diphosphate -> H+ + Phosphate + Thiamin monophosphate  (cytosol)
   Genes: k141_47_155
   Rhea 27998, 27999; KEGG R00615; MetaNetX MNXR104756

41. 8-amino-7-oxononanoate synthase (AOXSr), EC 2.3.1.47
   L-Alanine + H+ + Pimeloyl-CoA <-> 8-Amino-7-oxononanoate + CO2 + CoA  (cytosol)
   Genes: k141_135_151 or k141_2_15 or k141_72_30
   Rhea 20712, 20713; KEGG R03210; MetaNetX MNXR95854

42. Adenosylmethionine-8-amino-7-oxononanoate transaminase (AMAOTr), EC 2.6.1.62
   8-Amino-7-oxononanoate + S-Adenosyl-L-methionine <-> S-Adenosyl-4-methylthio-2-oxobutanoate + 7,8-Diaminononanoate  (cytosol)
   Genes: k141_2_14
   Rhea 16861, 16862; KEGG R03231; MetaNetX MNXR95806

43. Dethiobiotin synthase (DBTS), EC 6.3.3.3
   ATP + CO2 + 7,8-Diaminononanoate -> ADP + Dethiobiotin + 3 H+ + Phosphate  (cytosol)
   Genes: k141_2_18
   Rhea 15805, 15806; KEGG R03182; MetaNetX MNXR97180

44. Biotin synthase (ala-L producing) (BTS2)
   L-Cysteine + Dethiobiotin <-> L-Alanine + Biotin + 2 H+  (cytosol)
   Genes: k141_2_14
   MetaNetX MNXR96341

45. Biotin synthase (BTS3r), EC 2.8.1.6
   Dethiobiotin + 2 Sulfur <-> Biotin + Hydrogen sulfide  (cytosol)
   Genes: k141_103_24 or k141_2_14
   MetaNetX MNXR138148

46. Biotin synthase (BTS4), EC 2.8.1.6
   S-Adenosyl-L-methionine + Dethiobiotin + Sulfur -> Biotin + 5'-Deoxyadenosine + H+ + L-Methionine  (cytosol)
   Genes: k141_2_14
   MetaNetX MNXR138149

47. 5'-deoxyadenosine nuclosidase (5DOAN)
   5'-Deoxyadenosine + H2O -> 5'-deoxyribose + Adenine  (cytosol)
   Rhea 29859, 29860; MetaNetX MNXR95069

48. DTBTST
   2 S-Adenosyl-L-methionine + Dethiobiotin + Sulfur -> Biotin + 2 5'-Deoxyadenosine + 2 L-Methionine  (cytosol)
   Genes: k141_2_14

49. Glutamyl-tRNA synthetase (GLUTRS), EC 6.1.1.17, 6.1.1.24
   ATP + L-Glutamate + TRNA (Glu) -> AMP + L-Glutamyl-tRNA(Glu) + Diphosphate  (cytosol)
   Genes: k141_125_26 or k141_94_7
   KEGG R05578; MetaNetX MNXR100295

50. Glutamyl-tRNA reductase (GLUTRR), EC 1.2.1.70
   L-Glutamyl-tRNA(Glu) + H+ + NADPH -> L-Glutamate 1-semialdehyde + NADP+ + TRNA (Glu)  (cytosol)
   KEGG R04109; MetaNetX MNXR100294

51. GSEALD
   L-Glutamate 1-semialdehyde + H2O + NADP+ -> L-Glutamate + 2 H+ + NADPH  (cytosol)

52. O-Phospho-4-hydroxy-L-threonine:2-oxoglutarate aminotransferase (OHPBAT), EC 2.6.1.52
   L-Glutamate + 2-Oxo-3-hydroxy-4-phosphobutanoate <-> 2-Oxoglutarate + O-Phospho-4-hydroxy-L-threonine  (cytosol)
   Genes: k141_109_77
   Rhea 16573, 16574; KEGG R05085; MetaNetX MNXR102169

53. 2-succinyl-5-enolpyruvyl-6-hydroxy-3-cyclohexene-1-carboxylate synthase (SEPHCHCS), EC 2.2.1.9
   2-Oxoglutarate + H+ + Isochorismate -> 2-succinyl-5-enolpyruvyl-6-hydroxy-3-cyclohexene-1-carboxylate + CO2  (cytosol)
   Genes: k141_115_59
   Rhea 25593, 25594; KEGG R08165; MetaNetX MNXR104329

54. 2-succinyl-6-hydroxy-2,4-cyclohexadiene 1-carboxylate synthase (SHCHCS3), EC 4.2.99.20
   2-succinyl-5-enolpyruvyl-6-hydroxy-3-cyclohexene-1-carboxylate -> 2-Succinyl-6-hydroxy-2,4-cyclohexadiene-1-carboxylate + Pyruvate  (cytosol)
   Genes: k141_115_59
   Rhea 25597, 25598; KEGG R08166; MetaNetX MNXR111742

55. 4-Hydroxy-L-threonine synthase (4HTHRS), EC 4.2.3.1
   H2O + O-Phospho-4-hydroxy-L-threonine -> 4-Hydroxy-L-threonine + Phosphate  (cytosol)
   Genes: k141_40_11
   Rhea 30659, 30660; KEGG R05086; MetaNetX MNXR95024

56. Adenosyl cobinamide kinase (ADOCBIK), EC 2.7.1.156
   Adenosyl cobinamide + ATP -> Adenosyl cobinamide phosphate + ADP + H+  (cytosol)
   Genes: k141_114_37 or k141_114_38
   KEGG R05221; MetaNetX MNXR95465

57. 4-amino-2-methyl-5-phosphomethylpyrimidine synthetase (AMPMS2)
   5-amino-1-(5-phospho-D-ribosyl)imidazole + H2O + NAD+ -> 4-Amino-2-methyl-5-phosphomethylpyrimidine + 2 Formate + 3 H+ + NADH  (cytosol)
   Genes: k141_101_19
   MetaNetX MNXR142626

58. Phosphomethylpyrimidine kinase (PMPK), EC 2.7.4.7
   4-Amino-2-methyl-5-phosphomethylpyrimidine + ATP -> 2-Methyl-4-amino-5-hydroxymethylpyrimidine diphosphate + ADP  (cytosol)
   Genes: k141_93_5 or k141_97_138
   MetaNetX MNXR143305

59. Aspartate 1-decarboxylase (ASP1DC), EC 4.1.1.11, 4.1.1.15
   L-Aspartate + H+ -> Beta-Alanine + CO2  (cytosol)
   Genes: k141_107_41 or k141_61_138
   Rhea 19497, 19498; KEGG R00489; MetaNetX MNXR96077

60. Pantothenate synthase (PANTS), EC 6.3.2.1
   Beta-Alanine + ATP + (R)-Pantoate -> AMP + H+ + (R)-Pantothenate + Diphosphate  (cytosol)
   Genes: k141_107_42
   Rhea 10912, 10913; KEGG R02473; MetaNetX MNXR102345

61. Pantothenate kinase (PNTK), EC 2.7.1.33
   ATP + (R)-Pantothenate -> D-4'-Phosphopantothenate + ADP + H+  (cytosol)
   Rhea 16373, 16374; KEGG R03018; MetaNetX MNXR103050

62. Phosphopantothenate-cysteine ligase (PPNCL2), EC 6.3.2.5
   D-4'-Phosphopantothenate + CTP + L-Cysteine -> N-((R)-4-Phosphopantothenoyl)-L-cysteine + CMP + H+ + Diphosphate  (cytosol)
   Genes: k141_135_161
   Rhea 19397, 19398; KEGG R04231; MetaNetX MNXR103119

63. Phosphopantothenoylcysteine decarboxylase (PPCDC), EC 4.1.1.36
   N-((R)-4-Phosphopantothenoyl)-L-cysteine + H+ -> CO2 + Pantetheine 4'-phosphate  (cytosol)
   Genes: k141_135_161
   Rhea 16793, 16794; KEGG R03269; MetaNetX MNXR103098

64. Pantetheine-phosphate adenylyltransferase (PTPATi), EC 2.7.7.3
   ATP + H+ + Pantetheine 4'-phosphate -> Dephospho-CoA + Diphosphate  (cytosol)
   Genes: k141_41_18
   Rhea 19801, 19802; KEGG R03035; MetaNetX MNXR95892

65. Dephospho-CoA kinase (DPCOAK), EC 2.7.1.24
   ATP + Dephospho-CoA -> ADP + CoA + H+  (cytosol)
   Genes: k141_58_122
   Rhea 18245, 18246; KEGG R00130; MetaNetX MNXR97762

66. L-aspartate oxidase (ASPO3)
   L-Aspartate + Ubiquinone-8 -> H+ + Iminoaspartate + Ubiquinol-8  (cytosol)
   Genes: k141_47_88
   Rhea 28683, 28684; MetaNetX MNXR96091

67. Quinolinate synthase (QULNS), EC 2.5.1.72
   Dihydroxyacetone phosphate + Iminoaspartate -> 2 H2O + Phosphate + Quinolinate  (cytosol)
   Genes: k141_47_145
   Rhea 25888, 25889; KEGG R04292; MetaNetX MNXR103400

68. Nicotinate-nucleotide diphosphorylase (carboxylating) (NNDPR), EC 2.4.2.19
   2 H+ + 5-Phospho-alpha-D-ribose 1-diphosphate + Quinolinate -> CO2 + Nicotinate D-ribonucleotide + Diphosphate  (cytosol)
   Genes: k141_77_17
   Rhea 12733, 12734; KEGG R03348; MetaNetX MNXR101980

69. L-aspartate oxidase (ASPO4)
   L-Aspartate + Menaquinone 8 -> H+ + Iminoaspartate + Menaquinol 8  (cytosol)
   Genes: k141_47_88
   Rhea 29191, 29192; MetaNetX MNXR96092

70. L-aspartate oxidase (ASPO5), EC 1.5.99
   L-Aspartate + Fumarate -> H+ + Iminoaspartate + Succinate  (cytosol)
   Genes: k141_47_88
   Rhea 30043, 30044; MetaNetX MNXR96093

71. L-aspartate oxidase (ASPO6), EC 1.4.3.16
   L-Aspartate + O2 -> Hydrogen peroxide + H+ + Iminoaspartate  (cytosol)
   Genes: k141_47_88
   Rhea 25876, 25877; KEGG R00481; MetaNetX MNXR96094

72. 6-carboxyhexanoate-CoA ligase (CHCOAL), EC 6.2.1.14
   ATP + CoA + Pimelate -> AMP + Pimeloyl-CoA + Diphosphate  (cytosol)
   Rhea 14781, 14782; KEGG R03209; MetaNetX MNXR96667

73. 3,4-Dihydroxy-2-butanone-4-phosphate synthase (DB4PS), EC 4.1.99.12
   D-Ribulose 5-phosphate -> 3,4-dihydroxy-2-butanone 4-phosphate + Formate  (cytosol)
   Genes: k141_55_24
   KEGG R07281; MetaNetX MNXR97178

74. Riboflavin synthase (RBFSa), EC 2.5.1.78, 2.5.1.9
   4-(1-D-Ribitylamino)-5-aminouracil + 3,4-dihydroxy-2-butanone 4-phosphate -> 6,7-Dimethyl-8-(1-D-ribityl)lumazine + 2 H2O + Phosphate  (cytosol)
   Genes: k141_107_63 or k141_125_20 or (k141_107_63 and k141_125_20)
   KEGG R04457; MetaNetX MNXR97501

75. Riboflavin synthase (RBFSb), EC 2.5.1.9
   2 6,7-Dimethyl-8-(1-D-ribityl)lumazine -> 4-(1-D-Ribitylamino)-5-aminouracil + Riboflavin C17H20N4O6  (cytosol)
   Genes: k141_107_63 or k141_125_20 or (k141_107_63 and k141_125_20)
   Rhea 20772, 20773; KEGG R00066; MetaNetX MNXR103430

76. Riboflavin kinase (RBFK), EC 2.7.1.26
   ATP + Riboflavin C17H20N4O6 -> ADP + FMN C17H19N4O9P + H+  (cytosol)
   Genes: k141_61_117
   Rhea 14357, 14358; KEGG R00549; MetaNetX MNXR103429

77. FMN adenylyltransferase (FMNAT), EC 2.7.7.2
   ATP + FMN C17H19N4O9P + H+ -> FAD + Diphosphate  (cytosol)
   Genes: k141_61_117
   Rhea 17237, 17238; KEGG R00161; MetaNetX MNXR95501

78. FMN reductase (FMNRx2), EC 1.5.1.-, 1.5.1.38, 1.5.1.39
   FMN C17H19N4O9P + H+ + NADPH -> Reduced FMN + NADP+  (cytosol)
   Genes: k141_135_90 or k141_99_85
   Rhea 21624, 21625; KEGG R05706; MetaNetX MNXR99597

79. 1-Deoxy-D-xylulose kinase (DXYLK), EC 2.7.1
   ATP + 1-deoxy-D-xylulose -> ADP + 1-deoxy-D-xylulose 5-phosphate + H+  (cytosol)
   Genes: k141_93_3 or k141_97_176
   Rhea 27990, 27991; MetaNetX MNXR97832

80. Erythrose 4-phosphate dehydrogenase (E4PD), EC 1.2.1.72
   D-Erythrose 4-phosphate + H2O + NAD+ <-> 4-Phospho-D-erythronate + 2 H+ + NADH  (cytosol)
   Genes: k141_107_53
   Rhea 12056, 12057; KEGG R01825; MetaNetX MNXR97842

81. Erythronate 4-phosphate (4per) dehydrogenase (PERD), EC 1.1.1.290
   4-Phospho-D-erythronate + NAD+ <-> H+ + NADH + 2-Oxo-3-hydroxy-4-phosphobutanoate  (cytosol)
   Genes: k141_77_6 or k141_83_50
   Rhea 18829, 18830; KEGG R04210; MetaNetX MNXR102495

82. GDP diphosphokinase (GDPDPK), EC 2.7.6.5
   ATP + GDP -> AMP + H+ + Guanosine 3',5'-bis(diphosphate)  (cytosol)
   Genes: k141_101_57 or k141_116_57
   Rhea 28098, 28099; MetaNetX MNXR100088

83. Guanosine-3',5'-bis(diphosphate) 3'-diphosphatase (PPGPPDP), EC 3.1.7.2
   H2O + Guanosine 3',5'-bis(diphosphate) -> GDP + Diphosphate  (cytosol)
   Genes: k141_116_57 or k141_33_34
   Rhea 14253, 14254; KEGG R00336; MetaNetX MNXR103109

84. Glutathione oxidoreductase (GTHOr), EC 1.8.1.7
   Oxidized glutathione + H+ + NADPH <-> 2 Reduced glutathione + NADP+  (cytosol)
   Genes: k141_61_67 or k141_77_39
   Rhea 11740, 11741; KEGG R00115; MetaNetX MNXR100098

85. Formaldehyde glutathione ligase (spontaneous) (FALGTHLs), EC 4.4.1.22
   Formaldehyde + Reduced glutathione <-> Hydroxymethylglutathione  (cytosol)
   Genes: none (spontaneous)
   Rhea 22488, 22489; KEGG R06982; MetaNetX MNXR99239

86. Formaldehyde dehydrogenase (FALDH2), EC 1.1.1.284
   Hydroxymethylglutathione + NAD+ <-> S-Formylglutathione + H+ + NADH  (cytosol)
   Genes: k141_85_183 or k141_97_72
   Rhea 19985, 19986; KEGG R06983; MetaNetX MNXR99237

87. S-Formylglutathione hydralase (SFGTHi), EC 3.1.2.12
   S-Formylglutathione + H2O -> Formate + Reduced glutathione + H+  (cytosol)
   Genes: k141_127_46
   Rhea 14961, 14962; KEGG R00527; MetaNetX MNXR104357

88. Glutathione hydralase (periplasmic) (GTHRDHpp), EC 3.4.19.13
   Reduced glutathione + H2O -> Cys Gly + L-Glutamate  (periplasm)
   Rhea 28807, 28808; KEGG R00494; MetaNetX MNXR100136

89. GTP cyclohydrolase I (GTPCI), EC 3.5.4.16
   GTP + H2O -> 2-Amino-4-hydroxy-6-(erythro-1,2,3-trihydroxypropyl)dihydropteridine triphosphate + Formate + H+  (cytosol)
   Genes: k141_28_53
   Rhea 17473, 17474; KEGG R00424; MetaNetX MNXR100453

90. Dihydroneopterin triphosphate pyrophosphatase (DNTPPA), EC 3.6.1.67
   2-Amino-4-hydroxy-6-(erythro-1,2,3-trihydroxypropyl)dihydropteridine triphosphate + H2O -> Dihydroneopterin monophosphate + H+ + Diphosphate  (cytosol)
   Genes: k141_103_11 or k141_109_61 or k141_92_51
   Rhea 25302, 25303; KEGG R04638; MetaNetX MNXR97680

91. Dihydroneopterin monophosphate dephosphorylase (DNMPPA), EC 3.6.1.-
   Dihydroneopterin monophosphate + H2O -> Dihydroneopterin + Phosphate  (cytosol)
   Genes: k141_103_11 or k141_109_61 or k141_6_88
   Rhea 25306, 25307; KEGG R04621; MetaNetX MNXR126238

92. Dihydroneopterin aldolase reversible (DHNPA2r), EC 4.1.2.25
   Dihydroneopterin <-> 6-hydroxymethyl dihydropterin + Glycolaldehyde  (cytosol)
   Genes: k141_23_44
   Rhea 10540, 10541; KEGG R03504; MetaNetX MNXR125603

93. 6-hydroxymethyl-dihydropterin pyrophosphokinase (HPPK2), EC 2.7.6.3
   6-hydroxymethyl dihydropterin + ATP -> 6-hydroxymethyl-dihydropterin pyrophosphate + AMP + H+  (cytosol)
   Genes: k141_47_60 or k141_85_126
   Rhea 11412, 11413; KEGG R03503; MetaNetX MNXR100694

94. GTP cyclohydrolase II (25drapp) (GTPCII2), EC 3.5.4.25
   GTP + 3 H2O -> 2,5-Diamino-6-(ribosylamino)-4-(3H)-pyrimidinone 5'-phosphate + Formate + 2 H+ + Diphosphate  (cytosol)
   Genes: k141_55_24
   Rhea 23704, 23705; KEGG R00425; MetaNetX MNXR100455

95. Diaminohydroxyphosphoribosylaminopryrimidine deaminase (25drapp) (DHPPDA2), EC 3.5.4.26
   2,5-Diamino-6-(ribosylamino)-4-(3H)-pyrimidinone 5'-phosphate + H2O + H+ -> 5-Amino-6-(5'-phosphoribosylamino)uracil + Ammonium  (cytosol)
   Genes: k141_85_63
   Rhea 21868, 21869; KEGG R03459; MetaNetX MNXR97435

96. 5-amino-6-(5-phosphoribosylamino)uracil reductase (APRAUR), EC 1.1.1.193
   5-Amino-6-(5'-phosphoribosylamino)uracil + H+ + NADPH -> 5-Amino-6-(5'-phosphoribitylamino)uracil + NADP+  (cytosol)
   Genes: k141_85_63
   Rhea 17845, 17846; KEGG R03458; MetaNetX MNXR95898

97. Pyrimidine phosphatase (PMDPHT), EC 3.1.3.-, 3.1.3.104
   5-Amino-6-(5'-phosphoribitylamino)uracil + H2O -> 4-(1-D-Ribitylamino)-5-aminouracil + Phosphate  (cytosol)
   Genes: k141_89_2 or (k141_107_63 and k141_125_20)
   Rhea 25197, 25198; KEGG R07280; MetaNetX MNXR96145

98. GTP diphosphokinase (GTPDPK), EC 2.7.6.5
   ATP + GTP -> AMP + Guanosine 3'-diphosphate 5'-triphosphate + H+  (cytosol)
   Genes: k141_101_57 or k141_116_57
   Rhea 22088, 22089; KEGG R00429; MetaNetX MNXR100457

99. Guanosine 3'-diphosphate 5'-triphosphate 3'-diphosphatase (GDPTPDP), EC 3.1.7.2
   Guanosine 3'-diphosphate 5'-triphosphate + H2O -> GTP + Diphosphate  (cytosol)
   Genes: k141_116_57 or k141_33_34
   Rhea 33055, 33056; MetaNetX MNXR100094

100. Hydroxyethylthiazole kinase (HETZK), EC 2.7.1.50
   4-Methyl-5-(2-hydroxyethyl)-thiazole + ATP -> 4-Methyl-5-(2-phosphoethyl)-thiazole + ADP + H+  (cytosol)
   Genes: k141_101_21 or k141_103_23
   Rhea 24212, 24213; KEGG R04448; MetaNetX MNXR100611

101. Hydroxymethylpyrimidine kinase (ATP) (HMPK1), EC 2.7.1.49
   4-Amino-5-hydroxymethyl-2-methylpyrimidine + ATP -> 4-Amino-2-methyl-5-phosphomethylpyrimidine + ADP + H+  (cytosol)
   Genes: k141_93_5
   MetaNetX MNXR143164

102. Isochorismate synthase (ICHORS), EC 5.4.4.2
   Chorismate <-> Isochorismate  (cytosol)
   Genes: k141_115_59 or k141_115_60
   Rhea 18985, 18986; KEGG R01717; MetaNetX MNXR100784

103. Lipoate-ATP adenylate transferase (LIPATPT), EC 2.7.7.63, 6.3.1.20
   ATP + Lipoate + H+ -> Lipoyl-AMP + Diphosphate  (cytosol)
   Genes: k141_126_139
   Rhea 12913, 12914; KEGG R07770; MetaNetX MNXR101081

104. Lipoyl-adenylate protein ligase (LIPAMPL)
   Lipoyl-AMP -> AMP + Lipoate (protein bound)  (cytosol)
   Genes: k141_126_139
   MetaNetX MNXR101080

105. 3-methyl-2-oxobutanoate hydroxymethyltransferase (MOHMT), EC 2.1.2.11
   3-Methyl-2-oxobutanoate + H2O + 5,10-Methylenetetrahydrofolate -> 2-Dehydropantoate + 5,6,7,8-Tetrahydrofolate  (cytosol)
   Genes: k141_101_55
   Rhea 11824, 11825; KEGG R01226; MetaNetX MNXR101702

106. 2-dehydropantoate 2-reductase (DPR), EC 1.1.1.169
   2-Dehydropantoate + H+ + NADPH -> NADP+ + (R)-Pantoate  (cytosol)
   Genes: k141_114_68
   Rhea 16233, 16234; KEGG R02472; MetaNetX MNXR97779

107. NAD diphosphatase (NADDP), EC 3.6.1.22, 3.6.1.9
   H2O + NAD+ -> AMP + 2 H+ + NMN  (cytosol)
   Genes: k141_41_34 or k141_72_4 or k141_77_35
   Rhea 11800, 11801; KEGG R00103; MetaNetX MNXR101861

108. Nicotinamide-nucleotide adenylyltransferase (NMNAT), EC 2.7.7.1, 2.7.7.18
   ATP + H+ + NMN -> NAD+ + Diphosphate  (cytosol)
   Genes: k141_24_37
   Rhea 21360, 21361; KEGG R00137; MetaNetX MNXR95841

109. Nicotinamide-nucleotide amidase (NMNDA), EC 3.5.1.42
   H2O + NMN -> Ammonium + Nicotinate D-ribonucleotide  (cytosol)
   Genes: k141_120_23
   Rhea 12400, 12401; KEGG R02322; MetaNetX MNXR101969

110. NAD kinase (NADK), EC 2.7.1.23
   ATP + NAD+ -> ADP + H+ + NADP+  (cytosol)
   Genes: k141_28_39
   Rhea 18629, 18630; KEGG R00104; MetaNetX MNXR101882

111. NAD nucleosidase (NADN), EC 3.2.2.5, 3.2.2.6, 3.5.1.-
   H2O + NAD+ -> ADPribose + H+ + Nicotinamide  (cytosol)
   Rhea 16301, 16302; KEGG R00102; MetaNetX MNXR101888

112. Nicotinamidase (NNAM), EC 3.5.1.19
   H2O + Nicotinamide -> Nicotinate + Ammonium  (cytosol)
   Genes: k141_40_45
   Rhea 14545, 14546; KEGG R01268; MetaNetX MNXR101977

113. Nicotinic acid mononucleotide pyrophosphorylase (NAMNPP), EC 6.3.4.21
   ATP + H2O + Nicotinate + 5-Phospho-alpha-D-ribose 1-diphosphate -> ADP + Nicotinate D-ribonucleotide + Phosphate + Diphosphate  (cytosol)
   Genes: k141_24_13
   Rhea 36163, 36164; KEGG R01724; MetaNetX MNXR101909

114. NAD synthase (nh3) (NADS1), EC 6.3.1.5, 6.3.5.1
   ATP + Deamino-NAD+ + Ammonium -> AMP + H+ + NAD+ + Diphosphate  (cytosol)
   Genes: k141_127_98
   Rhea 21188, 21189; KEGG R00189; MetaNetX MNXR101897

115. Tyrosine lyase (TYRL), EC 4.1.99.19
   S-Adenosyl-L-methionine + NADPH + L-Tyrosine -> P-Cresol + 5'-Deoxyadenosine + Dehydroglycine + H+ + L-Methionine + NADP+  (cytosol)
   Genes: k141_101_20
   Rhea 26361, 26362; MetaNetX MNXR104993

Genes: k141_40_11, k141_126_9, k141_93_32, k141_93_33, k141_99_100, k141_99_101, k141_114_37, k141_114_38, k141_100_11, k141_2_14, k141_107_80, k141_101_19, k141_135_151, k141_2_15, k141_72_30, k141_85_63, k141_107_41, k141_61_138, k141_47_88, k141_103_24, k141_98_90, k141_55_24, k141_2_18, k141_114_103, k141_114_104, k141_50_17, k141_125_36, k141_24_34, k141_115_58, k141_115_61, k141_23_44, k141_85_126, k141_114_84, k141_47_9, k141_114_81, k141_33_40, k141_103_11, k141_109_61, k141_6_88, k141_92_51, k141_58_122, k141_114_68, k141_114_208, k141_116_146, k141_135_95, k141_93_3, k141_97_176, k141_107_53, k141_85_183, k141_97_72, k141_61_117, k141_135_90, k141_99_85, k141_101_57, k141_116_57, k141_33_34, k141_125_26, k141_94_7, k141_85_65, k141_61_67, k141_77_39, k141_28_53, k141_101_21, k141_103_23, k141_93_5, k141_47_60, k141_115_59, k141_115_60, k141_126_139, k141_61_102, k141_28_9, k141_28_45, k141_101_55, k141_41_34, k141_72_4, k141_77_35, k141_28_39, k141_127_98, k141_24_13, k141_24_37, k141_120_23, k141_40_45, k141_77_17, k141_109_77, k141_107_42, k141_77_4, k141_28_40, k141_33_1, k141_77_6, k141_83_50, k141_89_2, k141_107_63, k141_125_20, k141_97_138, k141_135_161, k141_41_18, k141_47_145, k141_127_46, k141_6_41, k141_47_155, k141_101_17, k141_101_20, k141_83_102, k141_101_18, k141_101_22, k141_21_28